TCA cycle in Clostridium viride DSM 6836
Subsystem of EMBL GEMs Clostridium viride DSM 6836, a genome-scale metabolic model of Clostridium viride DSM 6836. It holds 3 reactions and 2 genes.
The model file names no subsystems; reactions are grouped by the subsystem or pathway that their identifiers have in BiGG, VMH, KEGG or MetaCyc, so a group may be only a fragment of its pathway.

1. Pyruvate carboxylase, EC 6.4.1.1
   ATP + Bicarbonate + Pyruvate → ADP + H+ + Oxaloacetate + Phosphate  (cytosol)
   Genes: WP_027095848.1

2. Pyruvate dehydrogenase (dihydrolipoamide dehydrogenase) reversible, EC 1.8.1.4
   Nicotinamide adenine dinucleotide + Dihydrolipoamide → H+ + Nicotinamide adenine dinucleotide - reduced + Lipoamide  (cytosol)
   Genes: WP_027094896.1

3. Oxoglutarate dehydrogenase (lipoamide), EC 1.2.4.2
   2-Oxoglutarate + H+ + Lipoamide ⇌ CO2 + S Succinyldihydrolipoamide  (cytosol)